Pathway: Degradation of aromatic compounds - Acropora millepora
KEGG pathway amil01220
Organism: Acropora millepora (Eukaryotes > Animals > other Eumetazoa > Cnidarians)
Genes are placed on KEGG's reference pathway by orthology. The organism may not use every step.
Class: Pathway map

[Reactions]
- epsilon-Caprolactone => 6-Hydroxyhexanoic acid. epsilon-Caprolactone + H2O <=> 6-Hydroxyhexanoic acid (R03751, EC 3.1.1.17). Catalysed by gluconolactonase: 114962711.
- 6-Hydroxyhexanoic acid => Adipate semialdehyde. 6-Hydroxyhexanoic acid + NADP+ <=> Adipate semialdehyde + NADPH + H+ (R05231, EC 1.1.1.2). Catalysed by alcohol dehydrogenase (NADP+): 114957389, 114957579, 114976714, 122960422.
- 1-Hydroxymethylnaphthalene => 1-Naphthaldehyde. 1-Hydroxymethylnaphthalene + NAD+ <=> 1-Naphthaldehyde + NADH + H+ (R06917, EC 1.1.1.1). Catalysed by S-(hydroxymethyl)glutathione dehydrogenase / alcohol dehydrogenase: 114972821.
- (2-Naphthyl)methanol => 2-Naphthaldehyde. (2-Naphthyl)methanol + NAD+ <=> 2-Naphthaldehyde + NADH + H+ (R06927, EC 1.1.1.1). Catalysed by S-(hydroxymethyl)glutathione dehydrogenase / alcohol dehydrogenase: 114972821.
